Exchange/demand reactions in Homo sapiens (part 2 of 5)
Subsystem of ecModel_batch (SysBioChalmers/EnzymeConstrained_humanModels), a genome-scale metabolic model of Homo sapiens. It holds 1406 reactions and 9 genes.

reaction | equation | compartment | EC | gene rule | PMID
DM_ca24g(c) | Cholic acid-24glucuronide, CA-24G [cytosol] -> Cholic acid-24glucuronide, CA-24G [boundary] | several | - | - | - Closed in the default model.
EX_ca24g(e) (reversible) | Cholic acid-24glucuronide, CA-24G [boundary] -> Cholic acid-24glucuronide, CA-24G [extracellular] | several | - | - | -
EX_ca24g(e) | Cholic acid-24glucuronide, CA-24G [extracellular] -> Cholic acid-24glucuronide, CA-24G [boundary] | several | - | - | -
DM_ca3s(c) | Cholic acid 3-sulfate [cytosol] -> Cholic acid 3-sulfate [boundary] | several | - | - | - Closed in the default model.
EX_ca3s(e) (reversible) | Cholic acid 3-sulfate [boundary] -> Cholic acid 3-sulfate [extracellular] | several | - | - | -
EX_ca3s(e) | Cholic acid 3-sulfate [extracellular] -> Cholic acid 3-sulfate [boundary] | several | - | - | -
DM_cdca24g(c) | Chenodeoxycholic acid-24glucuronide, CDCA-24G [cytosol] -> Chenodeoxycholic acid-24glucuronide, CDCA-24G [boundary] | several | - | - | - Closed in the default model.
EX_cdca24g(e) (reversible) | Chenodeoxycholic acid-24glucuronide, CDCA-24G [boundary] -> Chenodeoxycholic acid-24glucuronide, CDCA-24G [extracellular] | several | - | - | -
EX_cdca24g(e) | Chenodeoxycholic acid-24glucuronide, CDCA-24G [extracellular] -> Chenodeoxycholic acid-24glucuronide, CDCA-24G [boundary] | several | - | - | -
DM_cdca3g(c) | Chenodeoxycholic acid-3glucuronide, CDCA-3G [cytosol] -> Chenodeoxycholic acid-3glucuronide, CDCA-3G [boundary] | several | - | - | - Closed in the default model.
EX_cdca3g(e) (reversible) | Chenodeoxycholic acid-3glucuronide, CDCA-3G [boundary] -> Chenodeoxycholic acid-3glucuronide, CDCA-3G [extracellular] | several | - | - | -
EX_cdca3g(e) | Chenodeoxycholic acid-3glucuronide, CDCA-3G [extracellular] -> Chenodeoxycholic acid-3glucuronide, CDCA-3G [boundary] | several | - | - | -
DM_coprost(c) | Coprostanol [cytosol] -> Coprostanol [boundary] | several | - | - | - Closed in the default model.
EX_coprost(e) (reversible) | Coprostanol [boundary] -> Coprostanol [extracellular] | several | - | - | -
EX_coprost(e) | Coprostanol [extracellular] -> Coprostanol [boundary] | several | - | - | -
DM_dca24g(c) | Deoxycholic acid-24glucuronide, CDA-24G [cytosol] -> Deoxycholic acid-24glucuronide, CDA-24G [boundary] | several | - | - | - Closed in the default model.
EX_dca24g(e) (reversible) | Deoxycholic acid-24glucuronide, CDA-24G [boundary] -> Deoxycholic acid-24glucuronide, CDA-24G [extracellular] | several | - | - | -
EX_dca24g(e) | Deoxycholic acid-24glucuronide, CDA-24G [extracellular] -> Deoxycholic acid-24glucuronide, CDA-24G [boundary] | several | - | - | -
DM_dca3g(c) | Deoxycholic acid-3glucuronide, CDA-3G [cytosol] -> Deoxycholic acid-3glucuronide, CDA-3G [boundary] | several | - | - | - Closed in the default model.
EX_dca3g(e) (reversible) | Deoxycholic acid-3glucuronide, CDA-3G [boundary] -> Deoxycholic acid-3glucuronide, CDA-3G [extracellular] | several | - | - | -
EX_dca3g(e) | Deoxycholic acid-3glucuronide, CDA-3G [extracellular] -> Deoxycholic acid-3glucuronide, CDA-3G [boundary] | several | - | - | -
DM_dca3s(c) | Deoxycholic acid 3-sulfate [cytosol] -> Deoxycholic acid 3-sulfate [boundary] | several | - | - | - Closed in the default model.
EX_dca3s(e) (reversible) | Deoxycholic acid 3-sulfate [boundary] -> Deoxycholic acid 3-sulfate [extracellular] | several | - | - | -
EX_dca3s(e) | Deoxycholic acid 3-sulfate [extracellular] -> Deoxycholic acid 3-sulfate [boundary] | several | - | - | -
DM_gca3s(c) | Glycocholic acid 3-sulfate [cytosol] -> Glycocholic acid 3-sulfate [boundary] | several | - | - | - Closed in the default model.
EX_gca3s(e) (reversible) | Glycocholic acid 3-sulfate [boundary] -> Glycocholic acid 3-sulfate [extracellular] | several | - | - | -
EX_gca3s(e) | Glycocholic acid 3-sulfate [extracellular] -> Glycocholic acid 3-sulfate [boundary] | several | - | - | -
DM_gcdca3s(c) | Glycochenodeoxycholic acid 3-sulfate [cytosol] -> Glycochenodeoxycholic acid 3-sulfate [boundary] | several | - | - | - Closed in the default model.
EX_gcdca3s(e) (reversible) | Glycochenodeoxycholic acid 3-sulfate [boundary] -> Glycochenodeoxycholic acid 3-sulfate [extracellular] | several | - | - | -
EX_gcdca3s(e) | Glycochenodeoxycholic acid 3-sulfate [extracellular] -> Glycochenodeoxycholic acid 3-sulfate [boundary] | several | - | - | -
DM_gdca3s(c) | Glycodeoxycholic acid 3-sulfate [cytosol] -> Glycodeoxycholic acid 3-sulfate [boundary] | several | - | - | - Closed in the default model.
EX_gdca3s(e) (reversible) | Glycodeoxycholic acid 3-sulfate [boundary] -> Glycodeoxycholic acid 3-sulfate [extracellular] | several | - | - | -
EX_gdca3s(e) | Glycodeoxycholic acid 3-sulfate [extracellular] -> Glycodeoxycholic acid 3-sulfate [boundary] | several | - | - | -
DM_gudca3s(c) | Glycoursodeoxycholic acid 3-sulfate [cytosol] -> Glycoursodeoxycholic acid 3-sulfate [boundary] | several | - | - | - Closed in the default model.
EX_gudca3s(e) (reversible) | Glycoursodeoxycholic acid 3-sulfate [boundary] -> Glycoursodeoxycholic acid 3-sulfate [extracellular] | several | - | - | -
EX_gudca3s(e) | Glycoursodeoxycholic acid 3-sulfate [extracellular] -> Glycoursodeoxycholic acid 3-sulfate [boundary] | several | - | - | -
DM_hca24g(c) | Hyocholic acid-24glucuronide, HCA-24G [cytosol] -> Hyocholic acid-24glucuronide, HCA-24G [boundary] | several | - | - | - Closed in the default model.
EX_hca24g(e) (reversible) | Hyocholic acid-24glucuronide, HCA-24G [boundary] -> Hyocholic acid-24glucuronide, HCA-24G [extracellular] | several | - | - | -
EX_hca24g(e) | Hyocholic acid-24glucuronide, HCA-24G [extracellular] -> Hyocholic acid-24glucuronide, HCA-24G [boundary] | several | - | - | -
DM_hca6g(c) | Hyocholic acid-6glucuronide, HCA-6G [cytosol] -> Hyocholic acid-6glucuronide, HCA-6G [boundary] | several | - | - | - Closed in the default model.
EX_hca6g(e) (reversible) | Hyocholic acid-6glucuronide, HCA-6G [boundary] -> Hyocholic acid-6glucuronide, HCA-6G [extracellular] | several | - | - | -
EX_hca6g(e) | Hyocholic acid-6glucuronide, HCA-6G [extracellular] -> Hyocholic acid-6glucuronide, HCA-6G [boundary] | several | - | - | -
DM_hdca24g(c) | Hyodeoxycholic acid-24glucuronide, HDCA-24G [cytosol] -> Hyodeoxycholic acid-24glucuronide, HDCA-24G [boundary] | several | - | - | - Closed in the default model.
EX_hdca24g(e) (reversible) | Hyodeoxycholic acid-24glucuronide, HDCA-24G [boundary] -> Hyodeoxycholic acid-24glucuronide, HDCA-24G [extracellular] | several | - | - | -
EX_hdca24g(e) | Hyodeoxycholic acid-24glucuronide, HDCA-24G [extracellular] -> Hyodeoxycholic acid-24glucuronide, HDCA-24G [boundary] | several | - | - | -
DM_hdca6g(c) | Hyodeoxycholic acid-6glucuronide, HDCA-6G [cytosol] -> Hyodeoxycholic acid-6glucuronide, HDCA-6G [boundary] | several | - | - | - Closed in the default model.
EX_hdca6g(e) (reversible) | Hyodeoxycholic acid-6glucuronide, HDCA-6G [boundary] -> Hyodeoxycholic acid-6glucuronide, HDCA-6G [extracellular] | several | - | - | -
EX_hdca6g(e) | Hyodeoxycholic acid-6glucuronide, HDCA-6G [extracellular] -> Hyodeoxycholic acid-6glucuronide, HDCA-6G [boundary] | several | - | - | -
DM_hyochol(c) | Hyocholic acid; gamma-Muricholate [cytosol] -> Hyocholic acid; gamma-Muricholate [boundary] | several | - | - | - Closed in the default model.
EX_hyochol(e) (reversible) | Hyocholic acid; gamma-Muricholate [boundary] -> Hyocholic acid; gamma-Muricholate [extracellular] | several | - | - | -
EX_hyochol(e) | Hyocholic acid; gamma-Muricholate [extracellular] -> Hyocholic acid; gamma-Muricholate [boundary] | several | - | - | -
DM_icdchol(c) | Isochenodeoxycholic acid; 3beta,7alpha-Dihydroxy-5beta-cholanic acid [cytosol] -> Isochenodeoxycholic acid; 3beta,7alpha-Dihydroxy-5beta-cholanic acid [boundary] | several | - | - | - Closed in the default model.
EX_icdchol(e) (reversible) | Isochenodeoxycholic acid; 3beta,7alpha-Dihydroxy-5beta-cholanic acid [boundary] -> Isochenodeoxycholic acid; 3beta,7alpha-Dihydroxy-5beta-cholanic acid [extracellular] | several | - | - | -
EX_icdchol(e) | Isochenodeoxycholic acid; 3beta,7alpha-Dihydroxy-5beta-cholanic acid [extracellular] -> Isochenodeoxycholic acid; 3beta,7alpha-Dihydroxy-5beta-cholanic acid [boundary] | several | - | - | -
DM_isochol(c) | Isochenodeoxycholic acid; 3beta,7alpha,12alpha-Trihydroxy-5beta-cholanic acid [cytosol] -> Isochenodeoxycholic acid; 3beta,7alpha,12alpha-Trihydroxy-5beta-cholanic acid [boundary] | several | - | - | - Closed in the default model.
EX_isochol(e) (reversible) | Isochenodeoxycholic acid; 3beta,7alpha,12alpha-Trihydroxy-5beta-cholanic acid [boundary] -> Isochenodeoxycholic acid; 3beta,7alpha,12alpha-Trihydroxy-5beta-cholanic acid [extracellular] | several | - | - | -
EX_isochol(e) | Isochenodeoxycholic acid; 3beta,7alpha,12alpha-Trihydroxy-5beta-cholanic acid [extracellular] -> Isochenodeoxycholic acid; 3beta,7alpha,12alpha-Trihydroxy-5beta-cholanic acid [boundary] | several | - | - | -
DM_lca24g(c) | Lithocholic acid-24glucuronide, CDCA-24G [cytosol] -> Lithocholic acid-24glucuronide, CDCA-24G [boundary] | several | - | - | - Closed in the default model.
EX_lca24g(e) (reversible) | Lithocholic acid-24glucuronide, CDCA-24G [boundary] -> Lithocholic acid-24glucuronide, CDCA-24G [extracellular] | several | - | - | -
EX_lca24g(e) | Lithocholic acid-24glucuronide, CDCA-24G [extracellular] -> Lithocholic acid-24glucuronide, CDCA-24G [boundary] | several | - | - | -
DM_lca3g(c) | Lithocholic acid-3glucuronide, CDCA-3G [cytosol] -> Lithocholic acid-3glucuronide, CDCA-3G [boundary] | several | - | - | - Closed in the default model.
EX_lca3g(e) (reversible) | Lithocholic acid-3glucuronide, CDCA-3G [boundary] -> Lithocholic acid-3glucuronide, CDCA-3G [extracellular] | several | - | - | -
EX_lca3g(e) | Lithocholic acid-3glucuronide, CDCA-3G [extracellular] -> Lithocholic acid-3glucuronide, CDCA-3G [boundary] | several | - | - | -
DM_lca3s(c) | Lithocholic acid 3-sulfate [cytosol] -> Lithocholic acid 3-sulfate [boundary] | several | - | - | - Closed in the default model.
EX_lca3s(e) (reversible) | Lithocholic acid 3-sulfate [boundary] -> Lithocholic acid 3-sulfate [extracellular] | several | - | - | -
EX_lca3s(e) | Lithocholic acid 3-sulfate [extracellular] -> Lithocholic acid 3-sulfate [boundary] | several | - | - | -
DM_tca3s(c) | Taurocholic acid 3-sulfate [cytosol] -> Taurocholic acid 3-sulfate [boundary] | several | - | - | - Closed in the default model.
EX_tca3s(e) (reversible) | Taurocholic acid 3-sulfate [boundary] -> Taurocholic acid 3-sulfate [extracellular] | several | - | - | -
EX_tca3s(e) | Taurocholic acid 3-sulfate [extracellular] -> Taurocholic acid 3-sulfate [boundary] | several | - | - | -
DM_tcdca3s(c) | Taurochenodeoxycholic acid 3-sulfate [cytosol] -> Taurochenodeoxycholic acid 3-sulfate [boundary] | several | - | - | - Closed in the default model.
EX_tcdca3s(e) (reversible) | Taurochenodeoxycholic acid 3-sulfate [boundary] -> Taurochenodeoxycholic acid 3-sulfate [extracellular] | several | - | - | -
EX_tcdca3s(e) | Taurochenodeoxycholic acid 3-sulfate [extracellular] -> Taurochenodeoxycholic acid 3-sulfate [boundary] | several | - | - | -
DM_tdca3s(c) | Taurodeoxycholic acid 3-sulfate [cytosol] -> Taurodeoxycholic acid 3-sulfate [boundary] | several | - | - | - Closed in the default model.
EX_tdca3s(e) (reversible) | Taurodeoxycholic acid 3-sulfate [boundary] -> Taurodeoxycholic acid 3-sulfate [extracellular] | several | - | - | -
EX_tdca3s(e) | Taurodeoxycholic acid 3-sulfate [extracellular] -> Taurodeoxycholic acid 3-sulfate [boundary] | several | - | - | -
DM_thyochol(c) | Taurohyocholic acid; N-(3alpha,6alpha,7alpha-Trihydroxy-5beta-cholan-24-oyl)taurine [cytosol] -> Taurohyocholic acid; N-(3alpha,6alpha,7alpha-Trihydroxy-5beta-cholan-24-oyl)taurine [boundary] | several | - | - | - Closed in the default model.
EX_thyochol(e) (reversible) | Taurohyocholic acid; N-(3alpha,6alpha,7alpha-Trihydroxy-5beta-cholan-24-oyl)taurine [boundary] -> Taurohyocholic acid; N-(3alpha,6alpha,7alpha-Trihydroxy-5beta-cholan-24-oyl)taurine [extracellular] | several | - | - | -
EX_thyochol(e) | Taurohyocholic acid; N-(3alpha,6alpha,7alpha-Trihydroxy-5beta-cholan-24-oyl)taurine [extracellular] -> Taurohyocholic acid; N-(3alpha,6alpha,7alpha-Trihydroxy-5beta-cholan-24-oyl)taurine [boundary] | several | - | - | -
DM_tudca3s(c) | Tauroursodeoxycholic acid 3-sulfate [cytosol] -> Tauroursodeoxycholic acid 3-sulfate [boundary] | several | - | - | - Closed in the default model.
EX_tudca3s(e) (reversible) | Tauroursodeoxycholic acid 3-sulfate [boundary] -> Tauroursodeoxycholic acid 3-sulfate [extracellular] | several | - | - | -
EX_tudca3s(e) | Tauroursodeoxycholic acid 3-sulfate [extracellular] -> Tauroursodeoxycholic acid 3-sulfate [boundary] | several | - | - | -
DM_uchol(c) | Ursocholic acid; 3alpha,7beta,12alpha-Trihydroxy-5beta-cholan-24-oic acid; 3alpha,7beta,12alpha-Trihydroxy-5beta-cholanic acid; 7beta-Hydroxyisocholic acid; 7-Epicholic acid [cytosol] -> Ursocholic acid; 3alpha,7beta,12alpha-Trihydroxy-5beta-cholan-24-oic acid; 3alpha,7beta,12alpha-Trihydroxy-5beta-cholanic acid; 7beta-Hydroxyisocholic acid; 7-Epicholic acid [boundary] | several | - | - | - Closed in the default model.
EX_uchol(e) (reversible) | Ursocholic acid; 3alpha,7beta,12alpha-Trihydroxy-5beta-cholan-24-oic acid; 3alpha,7beta,12alpha-Trihydroxy-5beta-cholanic acid; 7beta-Hydroxyisocholic acid; 7-Epicholic acid [boundary] -> Ursocholic acid; 3alpha,7beta,12alpha-Trihydroxy-5beta-cholan-24-oic acid; 3alpha,7beta,12alpha-Trihydroxy-5beta-cholanic acid; 7beta-Hydroxyisocholic acid; 7-Epicholic acid [extracellular] | several | - | - | -
EX_uchol(e) | Ursocholic acid; 3alpha,7beta,12alpha-Trihydroxy-5beta-cholan-24-oic acid; 3alpha,7beta,12alpha-Trihydroxy-5beta-cholanic acid; 7beta-Hydroxyisocholic acid; 7-Epicholic acid [extracellular] -> Ursocholic acid; 3alpha,7beta,12alpha-Trihydroxy-5beta-cholan-24-oic acid; 3alpha,7beta,12alpha-Trihydroxy-5beta-cholanic acid; 7beta-Hydroxyisocholic acid; 7-Epicholic acid [boundary] | several | - | - | -
DM_udca3s(c) | Ursodeoxycholic acid 3-sulfate [cytosol] -> Ursodeoxycholic acid 3-sulfate [boundary] | several | - | - | - Closed in the default model.
EX_udca3s(e) (reversible) | Ursodeoxycholic acid 3-sulfate [boundary] -> Ursodeoxycholic acid 3-sulfate [extracellular] | several | - | - | -
EX_udca3s(e) | Ursodeoxycholic acid 3-sulfate [extracellular] -> Ursodeoxycholic acid 3-sulfate [boundary] | several | - | - | -
Sink his L[c] | histidine [cytosol] -> histidine [boundary] | several | - | - | - Closed in the default model.
(reversible) | histidine [boundary] -> histidine [extracellular] | several | - | - | -
HMR_9038 | histidine [extracellular] -> histidine [boundary] | several | - | - | -
Sink ile L[c] | isoleucine [cytosol] -> isoleucine [boundary] | several | - | - | - Closed in the default model.
(reversible) | isoleucine [boundary] -> isoleucine [extracellular] | several | - | - | -
HMR_9039 | isoleucine [extracellular] -> isoleucine [boundary] | several | - | - | -
Sink leu L[c] | leucine [cytosol] -> leucine [boundary] | several | - | - | - Closed in the default model.
(reversible) | leucine [boundary] -> leucine [extracellular] | several | - | - | -
HMR_9040 | leucine [extracellular] -> leucine [boundary] | several | - | - | -
Sink lys L[c] | lysine [cytosol] -> lysine [boundary] | several | - | - | - Closed in the default model.
(reversible) | lysine [boundary] -> lysine [extracellular] | several | - | - | -
HMR_9041 | lysine [extracellular] -> lysine [boundary] | several | - | - | -
Sink met L[c] | methionine [cytosol] -> methionine [boundary] | several | - | - | - Closed in the default model.
(reversible) | methionine [boundary] -> methionine [extracellular] | several | - | - | -
HMR_9042 | methionine [extracellular] -> methionine [boundary] | several | - | - | -
Sink phe L[c] | phenylalanine [cytosol] -> phenylalanine [boundary] | several | - | - | - Closed in the default model.
(reversible) | phenylalanine [boundary] -> phenylalanine [extracellular] | several | - | - | -
HMR_9043 | phenylalanine [extracellular] -> phenylalanine [boundary] | several | - | - | -
Sink thr L[c] | threonine [cytosol] -> threonine [boundary] | several | - | - | - Closed in the default model.
(reversible) | threonine [boundary] -> threonine [extracellular] | several | - | - | -
HMR_9044 | threonine [extracellular] -> threonine [boundary] | several | - | - | -
Sink trp L[c] | tryptophan [cytosol] -> tryptophan [boundary] | several | - | - | - Closed in the default model.
(reversible) | tryptophan [boundary] -> tryptophan [extracellular] | several | - | - | -
HMR_9045 | tryptophan [extracellular] -> tryptophan [boundary] | several | - | - | -
Sink val L[c] | valine [cytosol] -> valine [boundary] | several | - | - | - Closed in the default model.
(reversible) | valine [boundary] -> valine [extracellular] | several | - | - | -
HMR_9046 | valine [extracellular] -> valine [boundary] | several | - | - | -
Sink ala L[c] | alanine [cytosol] -> alanine [boundary] | several | - | - | - Closed in the default model.
(reversible) | alanine [boundary] -> alanine [extracellular] | several | - | - | -
HMR_9061 | alanine [extracellular] -> alanine [boundary] | several | - | - | -
Sink arg L[c] | arginine [cytosol] -> arginine [boundary] | several | - | - | - Closed in the default model.
(reversible) | arginine [boundary] -> arginine [extracellular] | several | - | - | -
HMR_9066 | arginine [extracellular] -> arginine [boundary] | several | - | - | -
Sink asn L[c] | asparagine [cytosol] -> asparagine [boundary] | several | - | - | - Closed in the default model.
(reversible) | asparagine [boundary] -> asparagine [extracellular] | several | - | - | -
HMR_9062 | asparagine [extracellular] -> asparagine [boundary] | several | - | - | -
Sink asp L[c] | aspartate [cytosol] -> aspartate [boundary] | several | - | - | - Closed in the default model.
(reversible) | aspartate [boundary] -> aspartate [extracellular] | several | - | - | -
HMR_9070 | aspartate [extracellular] -> aspartate [boundary] | several | - | - | -
Sink cys L[c] | cysteine [cytosol] -> cysteine [boundary] | several | - | - | - Closed in the default model.
(reversible) | cysteine [boundary] -> cysteine [extracellular] | several | - | - | -
HMR_9065 | cysteine [extracellular] -> cysteine [boundary] | several | - | - | -
Sink gln L[c] | glutamine [cytosol] -> glutamine [boundary] | several | - | - | - Closed in the default model.
(reversible) | glutamine [boundary] -> glutamine [extracellular] | several | - | - | -
HMR_9063 | glutamine [extracellular] -> glutamine [boundary] | several | - | - | -
Sink glu L[c] | glutamate [cytosol] -> glutamate [boundary] | several | - | - | - Closed in the default model.
(reversible) | glutamate [boundary] -> glutamate [extracellular] | several | - | - | -
HMR_9071 | glutamate [extracellular] -> glutamate [boundary] | several | - | - | -
Sink pro L[c] | proline [cytosol] -> proline [boundary] | several | - | - | - Closed in the default model.
(reversible) | proline [boundary] -> proline [extracellular] | several | - | - | -
HMR_9068 | proline [extracellular] -> proline [boundary] | several | - | - | -
Sink ser L[c] | serine [cytosol] -> serine [boundary] | several | - | - | - Closed in the default model.
(reversible) | serine [boundary] -> serine [extracellular] | several | - | - | -
HMR_9069 | serine [extracellular] -> serine [boundary] | several | - | - | -
Sink tyr L[c] | tyrosine [cytosol] -> tyrosine [boundary] | several | - | - | - Closed in the default model.
(reversible) | tyrosine [boundary] -> tyrosine [extracellular] | several | - | - | -
HMR_9064 | tyrosine [extracellular] -> tyrosine [boundary] | several | - | - | -
Sink_gly[c] | glycine [cytosol] -> glycine [boundary] | several | - | - | - Closed in the default model.
(reversible) | glycine [boundary] -> glycine [extracellular] | several | - | - | -
HMR_9067 | glycine [extracellular] -> glycine [boundary] | several | - | - | -
DM_CE5026[c] | 5-S-glutathionyl-L-dopa [cytosol] -> 5-S-glutathionyl-L-dopa [boundary] | several | - | - | - Closed in the default model.
DM_4glu56dihdind[c] | 4-S-Glutathionyl-5,6-Dihydroxyindoline [cytosol] -> 4-S-Glutathionyl-5,6-Dihydroxyindoline [boundary] | several | - | - | - Closed in the default model.
DM_CE5025[c] | 5-S-glutathionyl-dopamine [cytosol] -> 5-S-glutathionyl-dopamine [boundary] | several | - | - | - Closed in the default model.
Exchange of 5-S-Glutathionyl-Dopamine  (reversible) | 5-S-glutathionyl-dopamine [boundary] -> 5-S-glutathionyl-dopamine [extracellular] | several | - | - | -
Exchange of 5-S-Glutathionyl-Dopamine | 5-S-glutathionyl-dopamine [extracellular] -> 5-S-glutathionyl-dopamine [boundary] | several | - | - | -
DM_CE4888[c] | dopaminochrome [cytosol] -> dopaminochrome [boundary] | several | - | - | - Closed in the default model.
DM_4abut[c] | 4-aminobutyrate [cytosol] -> 4-aminobutyrate [boundary] | several | - | - | - Closed in the default model.
(reversible) | 4-aminobutyrate [boundary] -> 4-aminobutyrate [extracellular] | several | - | - | -
HMR_9091 | 4-aminobutyrate [extracellular] -> 4-aminobutyrate [boundary] | several | - | - | -
DM_dopa[c] | dopamine [cytosol] -> dopamine [boundary] | several | - | - | - Closed in the default model.
(reversible) | dopamine [boundary] -> dopamine [extracellular] | several | - | - | -
HMR_9092 | dopamine [extracellular] -> dopamine [boundary] | several | - | - | -
DM_srtn[c] | serotonin [cytosol] -> serotonin [boundary] | several | - | - | - Closed in the default model.
(reversible) | serotonin [boundary] -> serotonin [extracellular] | several | - | - | -
HMR_9412 | serotonin [extracellular] -> serotonin [boundary] | several | - | - | -
DM_adrnl[c] | adrenaline [cytosol] -> adrenaline [boundary] | several | - | - | - Closed in the default model.
(reversible) | adrenaline [boundary] -> adrenaline [extracellular] | several | - | - | -
HMR_9095 | adrenaline [extracellular] -> adrenaline [boundary] | several | - | - | -
DM_ach[c] | acetylcholine [cytosol] -> acetylcholine [boundary] | several | - | - | - Closed in the default model.
(reversible) | acetylcholine [boundary] -> acetylcholine [extracellular] | several | - | - | -
HMR_9247 | acetylcholine [extracellular] -> acetylcholine [boundary] | several | - | - | -
DM_hista[c] | histamine [cytosol] -> histamine [boundary] | several | - | - | - Closed in the default model.
Exchange of Histamine  (reversible) | histamine [boundary] -> histamine [extracellular] | several | - | - | -
Exchange of Histamine | histamine [extracellular] -> histamine [boundary] | several | - | - | -
DM_kynate[c] | 4-hydroxy-2-quinolinecarboxylic acid [cytosol] -> 4-hydroxy-2-quinolinecarboxylic acid [boundary] | several | - | - | - Closed in the default model.
DM_nrpphr[c] | noradrenaline [cytosol] -> noradrenaline [boundary] | several | - | - | - Closed in the default model.
(reversible) | noradrenaline [boundary] -> noradrenaline [extracellular] | several | - | - | -
HMR_9093 | noradrenaline [extracellular] -> noradrenaline [boundary] | several | - | - | -
DM_tym[c] | tyramine [cytosol] -> tyramine [boundary] | several | - | - | - Closed in the default model.
Exchange of Tyramine (reversible) | tyramine [boundary] -> tyramine [extracellular] | several | - | - | -
Exchange of Tyramine | tyramine [extracellular] -> tyramine [boundary] | several | - | - | -
DM_Lkynr[c] | kynurenine [cytosol] -> kynurenine [boundary] | several | - | - | - Closed in the default model.
Exchange of L-Kynurenine (reversible) | kynurenine [boundary] -> kynurenine [extracellular] | several | - | - | -
Exchange of L-Kynurenine | kynurenine [extracellular] -> kynurenine [boundary] | several | - | - | -
DM_cbl2[m] | cob(II)alamin [mitochondria] -> cob(II)alamin [boundary] | several | - | - | - Closed in the default model.
DM_cbl1[m] | cob(I)alamin [mitochondria] -> cob(I)alamin [boundary] | several | - | - | - Closed in the default model.
DM_btn[m] | biotin [mitochondria] -> biotin [boundary] | several | - | - | - Closed in the default model.
DM_btn[n] | biotin [nucleus] -> biotin [boundary] | several | - | - | - Closed in the default model.
(reversible) | H2O [boundary] -> H2O [extracellular] | several | - | - | -
(reversible) | O2 [boundary] -> O2 [extracellular] | several | - | - | -
(reversible) | CO2 [boundary] -> CO2 [extracellular] | several | - | - | -
(reversible) | Pi [boundary] -> Pi [extracellular] | several | - | - | -
(reversible) | NH3 [boundary] -> NH3 [extracellular] | several | - | - | -
(reversible) | Na+ [boundary] -> Na+ [extracellular] | several | - | - | -
(reversible) | H+ [boundary] -> H+ [extracellular] | several | - | - | -
(reversible) | K+ [boundary] -> K+ [extracellular] | several | - | - | -
(reversible) | ADP [boundary] -> ADP [extracellular] | several | - | - | -
(reversible) | AMP [boundary] -> AMP [extracellular] | several | - | - | -
(reversible) | CMP [boundary] -> CMP [extracellular] | several | - | - | -
(reversible) | GDP [boundary] -> GDP [extracellular] | several | - | - | -
(reversible) | GTP [boundary] -> GTP [extracellular] | several | - | - | -
(reversible) | H2O2 [boundary] -> H2O2 [extracellular] | several | - | - | -
(reversible) | UDP [boundary] -> UDP [extracellular] | several | - | - | -
Exchange of ATP  (reversible) | ATP [boundary] -> ATP [extracellular] | several | - | - | -
Exchange of Flavin Adenine Dinucleotide Oxidized (reversible) | FAD [boundary] -> FAD [extracellular] | several | - | - | -
Exchange of Coenzyme A (reversible) | CoA [boundary] -> CoA [extracellular] | several | - | - | -
Exchange of S-Adenosyl-L-Homocysteine (reversible) | SAH [boundary] -> SAH [extracellular] | several | - | - | -
Exchange of S-Adenosyl-L-Methionine (reversible) | SAM [boundary] -> SAM [extracellular] | several | - | - | -
Exchange of Ppi (reversible) | PPi [boundary] -> PPi [extracellular] | several | - | - | -
Exchange of Ammonia  (reversible) | NH4+ [boundary] -> NH4+ [extracellular] | several | - | - | -
Glycogenin Protein Assembly (arm) | 22 alanine + 12 arginine + 12 asparagine + 26 aspartate + 1400 ATP + 6 cysteine + 15 glutamate + 14 glutamine + 18 glycine + 1400 H2O + 9 histidine + 12 isoleucine + 39 leucine + 18 lysine + 8 methionine + 20 phenylalanine + 15 proline + 31 serine + 25 threonine + 7 tryptophan + 13 tyrosine + 28 valine -> pmet_r1402 | cytosol | - | GYG2 or GYG1 | -
Glycogenin Protein Assembly (No1) | 0.015179 prot_O15488 [extracellular] + pmet_r1402 [cytosol] -> 1050 ADP [cytosol] + 350 AMP [cytosol] + glycogenin [cytosol] + 1050 Pi [cytosol] + 350 PPi [cytosol] | several | - | GYG2 | -
Glycogenin Protein Assembly (No2) | 0.015179 prot_P46976 [extracellular] + pmet_r1402 [cytosol] -> 1050 ADP [cytosol] + 350 AMP [cytosol] + glycogenin [cytosol] + 1050 Pi [cytosol] + 350 PPi [cytosol] | several | - | GYG1 | -
Alkaline Ceramidase 1 (Acer1) Or Alkaline Ceramidase 3 (Acer3) (No1) | H2O [endoplasmic reticulum] + dihydroceramide pool [endoplasmic reticulum] + 1.6614e-07 prot_Q9NUN7 [extracellular] -> sphinganine [endoplasmic reticulum] + R Total [endoplasmic reticulum] | several | - | ACER3 | -
Alkaline Ceramidase 2 (Acer2) Or Alkaline Ceramidase 3 (Acer3) (No1) | ceramide pool [Golgi apparatus] + H2O [Golgi apparatus] + 1.6614e-07 prot_Q9NUN7 [extracellular] -> sphingosine [Golgi apparatus] + R Total [Golgi apparatus] | several | - | ACER3 | -
HMR_7108 | benzo[a]pyrene [extracellular] -> benzo[a]pyrene [boundary] | several | - | - | -
(reversible) | benzo[a]pyrene [boundary] -> benzo[a]pyrene [extracellular] | several | - | - | -
HMR_7110 | naphthalene [extracellular] -> naphthalene [boundary] | several | - | - | -
(reversible) | naphthalene [boundary] -> naphthalene [extracellular] | several | - | - | -
HMR_7112 | aflatoxin B1 [extracellular] -> aflatoxin B1 [boundary] | several | - | - | -
(reversible) | aflatoxin B1 [boundary] -> aflatoxin B1 [extracellular] | several | - | - | -
HMR_7114 | trichloroethene [extracellular] -> trichloroethene [boundary] | several | - | - | -
(reversible) | trichloroethene [boundary] -> trichloroethene [extracellular] | several | - | - | -
HMR_7116 | bromobenzene [extracellular] -> bromobenzene [boundary] | several | - | - | -
(reversible) | bromobenzene [boundary] -> bromobenzene [extracellular] | several | - | - | -
HMR_7118 | 7,12-dimethylbenz[a]anthracene [extracellular] -> 7,12-dimethylbenz[a]anthracene [boundary] | several | - | - | -
(reversible) | 7,12-dimethylbenz[a]anthracene [boundary] -> 7,12-dimethylbenz[a]anthracene [extracellular] | several | - | - | -
HMR_7120 | 4-(n-nitrosomethylamino)-1-(3-pyridyl)-1-butanone [extracellular] -> 4-(n-nitrosomethylamino)-1-(3-pyridyl)-1-butanone [boundary] | several | - | - | -
(reversible) | 4-(n-nitrosomethylamino)-1-(3-pyridyl)-1-butanone [boundary] -> 4-(n-nitrosomethylamino)-1-(3-pyridyl)-1-butanone [extracellular] | several | - | - | -
HMR_7122 | 1-nitronaphthalene [extracellular] -> 1-nitronaphthalene [boundary] | several | - | - | -
(reversible) | 1-nitronaphthalene [boundary] -> 1-nitronaphthalene [extracellular] | several | - | - | -
HMR_7124 | 1,1-dichloroethylene [extracellular] -> 1,1-dichloroethylene [boundary] | several | - | - | -
(reversible) | 1,1-dichloroethylene [boundary] -> 1,1-dichloroethylene [extracellular] | several | - | - | -
HMR_7126 | 1,2-dibromoethane [extracellular] -> 1,2-dibromoethane [boundary] | several | - | - | -
(reversible) | 1,2-dibromoethane [boundary] -> 1,2-dibromoethane [extracellular] | several | - | - | -
HMR_9024 | chylomicron [extracellular] -> chylomicron [boundary] | several | - | - | -
(reversible) | chylomicron [boundary] -> chylomicron [extracellular] | several | - | - | -
HMR_9808 | propanoate [extracellular] -> propanoate [boundary] | several | - | - | -
(reversible) | propanoate [boundary] -> propanoate [extracellular] | several | - | - | -
HMR_9809 | butyrate [extracellular] -> butyrate [boundary] | several | - | - | -
(reversible) | butyrate [boundary] -> butyrate [extracellular] | several | - | - | -
HMR_9810 | valeric acid [extracellular] -> valeric acid [boundary] | several | - | - | -
(reversible) | valeric acid [boundary] -> valeric acid [extracellular] | several | - | - | -
HMR_9811 | hexanoic acid [extracellular] -> hexanoic acid [boundary] | several | - | - | -
(reversible) | hexanoic acid [boundary] -> hexanoic acid [extracellular] | several | - | - | -
HMR_9812 | heptylic acid [extracellular] -> heptylic acid [boundary] | several | - | - | -
(reversible) | heptylic acid [boundary] -> heptylic acid [extracellular] | several | - | - | -
HMR_9813 | octanoic acid [extracellular] -> octanoic acid [boundary] | several | - | - | -
(reversible) | octanoic acid [boundary] -> octanoic acid [extracellular] | several | - | - | -
HMR_9814 | nonanoic acid [extracellular] -> nonanoic acid [boundary] | several | - | - | -
(reversible) | nonanoic acid [boundary] -> nonanoic acid [extracellular] | several | - | - | -
HMR_9815 | decanoic acid [extracellular] -> decanoic acid [boundary] | several | - | - | -
(reversible) | decanoic acid [boundary] -> decanoic acid [extracellular] | several | - | - | -
HMR_9816 | undecylic acid [extracellular] -> undecylic acid [boundary] | several | - | - | -
(reversible) | undecylic acid [boundary] -> undecylic acid [extracellular] | several | - | - | -
HMR_9033 | NEFA blood pool in [extracellular] -> NEFA blood pool in [boundary] | several | - | - | -
(reversible) | NEFA blood pool in [boundary] -> NEFA blood pool in [extracellular] | several | - | - | -
HMR_9034 | glucose [extracellular] -> glucose [boundary] | several | - | - | -
(reversible) | glucose [boundary] -> glucose [extracellular] | several | - | - | -
HMR_9036 | linolenate [extracellular] -> linolenate [boundary] | several | - | - | -
(reversible) | linolenate [boundary] -> linolenate [extracellular] | several | - | - | -
HMR_9037 | phytanic acid [extracellular] -> phytanic acid [boundary] | several | - | - | -
(reversible) | phytanic acid [boundary] -> phytanic acid [extracellular] | several | - | - | -
HMR_9049 | VLDL [extracellular] -> VLDL [boundary] | several | - | - | -
(reversible) | VLDL [boundary] -> VLDL [extracellular] | several | - | - | -
HMR_9052 | chylomicron remnant [extracellular] -> chylomicron remnant [boundary] | several | - | - | -
(reversible) | chylomicron remnant [boundary] -> chylomicron remnant [extracellular] | several | - | - | -
HMR_9053 | VLDL remnant [extracellular] -> VLDL remnant [boundary] | several | - | - | -
(reversible) | VLDL remnant [boundary] -> VLDL remnant [extracellular] | several | - | - | -
HMR_9055 | LDL remnant [extracellular] -> LDL remnant [boundary] | several | - | - | -
(reversible) | LDL remnant [boundary] -> LDL remnant [extracellular] | several | - | - | -
HMR_9074 | sulfate [extracellular] -> sulfate [boundary] | several | - | - | -
(reversible) | sulfate [boundary] -> sulfate [extracellular] | several | - | - | -
HMR_9075 | urate [extracellular] -> urate [boundary] | several | - | - | -
(reversible) | urate [boundary] -> urate [extracellular] | several | - | - | -
HMR_9076 | Fe2+ [extracellular] -> Fe2+ [boundary] | several | - | - | -
(reversible) | Fe2+ [boundary] -> Fe2+ [extracellular] | several | - | - | -
HMR_9078 | HCO3- [extracellular] -> HCO3- [boundary] | several | - | - | -
(reversible) | HCO3- [boundary] -> HCO3- [extracellular] | several | - | - | -
HMR_9080 | zinc [extracellular] -> zinc [boundary] | several | - | - | -
(reversible) | zinc [boundary] -> zinc [extracellular] | several | - | - | -
HMR_9082 | Ca2+ [extracellular] -> Ca2+ [boundary] | several | - | - | -
(reversible) | Ca2+ [boundary] -> Ca2+ [extracellular] | several | - | - | -
HMR_9084 | ethanolamine [extracellular] -> ethanolamine [boundary] | several | - | - | -
(reversible) | ethanolamine [boundary] -> ethanolamine [extracellular] | several | - | - | -
HMR_9085 | glycerol [extracellular] -> glycerol [boundary] | several | - | - | -
(reversible) | glycerol [boundary] -> glycerol [extracellular] | several | - | - | -
HMR_9086 | acetate [extracellular] -> acetate [boundary] | several | - | - | -
(reversible) | acetate [boundary] -> acetate [extracellular] | several | - | - | -
HMR_9087 | ornithine [extracellular] -> ornithine [boundary] | several | - | - | -
(reversible) | ornithine [boundary] -> ornithine [extracellular] | several | - | - | -
HMR_9094 | 5-hydroxy-L-tryptophan [extracellular] -> 5-hydroxy-L-tryptophan [boundary] | several | - | - | -
(reversible) | 5-hydroxy-L-tryptophan [boundary] -> 5-hydroxy-L-tryptophan [extracellular] | several | - | - | -
HMR_9096 | Fe3+ [extracellular] -> Fe3+ [boundary] | several | - | - | -
(reversible) | Fe3+ [boundary] -> Fe3+ [extracellular] | several | - | - | -
HMR_9097 | D-aspartate [extracellular] -> D-aspartate [boundary] | several | - | - | -
(reversible) | D-aspartate [boundary] -> D-aspartate [extracellular] | several | - | - | -
HMR_9098 | D-alanine [extracellular] -> D-alanine [boundary] | several | - | - | -
(reversible) | D-alanine [boundary] -> D-alanine [extracellular] | several | - | - | -
HMR_9099 | ethanol [extracellular] -> ethanol [boundary] | several | - | - | -
(reversible) | ethanol [boundary] -> ethanol [extracellular] | several | - | - | -
HMR_9100 | 5-formyl-THF [extracellular] -> 5-formyl-THF [boundary] | several | - | - | -
(reversible) | 5-formyl-THF [boundary] -> 5-formyl-THF [extracellular] | several | - | - | -
HMR_9101 | PNP [extracellular] -> PNP [boundary] | several | - | - | -
(reversible) | PNP [boundary] -> PNP [extracellular] | several | - | - | -
HMR_9105 | thiamin-P [extracellular] -> thiamin-P [boundary] | several | - | - | -
(reversible) | thiamin-P [boundary] -> thiamin-P [extracellular] | several | - | - | -
HMR_9107 | heme [extracellular] -> heme [boundary] | several | - | - | -
(reversible) | heme [boundary] -> heme [extracellular] | several | - | - | -
HMR_9110 | biocytin [extracellular] -> biocytin [boundary] | several | - | - | -
(reversible) | biocytin [boundary] -> biocytin [extracellular] | several | - | - | -
HMR_9111 | heparan sulfate proteoglycan [extracellular] -> heparan sulfate proteoglycan [boundary] | several | - | - | -
(reversible) | heparan sulfate proteoglycan [boundary] -> heparan sulfate proteoglycan [extracellular] | several | - | - | -
HMR_9113 | keratan sulfate I [extracellular] -> keratan sulfate I [boundary] | several | - | - | -
(reversible) | keratan sulfate I [boundary] -> keratan sulfate I [extracellular] | several | - | - | -
HMR_9114 | keratan sulfate I, degradation product 1 [extracellular] -> keratan sulfate I, degradation product 1 [boundary] | several | - | - | -
(reversible) | keratan sulfate I, degradation product 1 [boundary] -> keratan sulfate I, degradation product 1 [extracellular] | several | - | - | -
HMR_9115 | keratan sulfate II (core 2-linked) [extracellular] -> keratan sulfate II (core 2-linked) [boundary] | several | - | - | -
(reversible) | keratan sulfate II (core 2-linked) [boundary] -> keratan sulfate II (core 2-linked) [extracellular] | several | - | - | -
HMR_9116 | keratan sulfate II (core 4-linked) [extracellular] -> keratan sulfate II (core 4-linked) [boundary] | several | - | - | -
(reversible) | keratan sulfate II (core 4-linked) [boundary] -> keratan sulfate II (core 4-linked) [extracellular] | several | - | - | -
HMR_9117 | chondroitin sulfate A (GalNAc4S-GlcA) proteoglycan [extracellular] -> chondroitin sulfate A (GalNAc4S-GlcA) proteoglycan [boundary] | several | - | - | -
(reversible) | chondroitin sulfate A (GalNAc4S-GlcA) proteoglycan [boundary] -> chondroitin sulfate A (GalNAc4S-GlcA) proteoglycan [extracellular] | several | - | - | -